# De Novo Triacylglycerol Biosynthesis TG(22:0/a-15:0/i-17:0) (SMP0109939, PW110982)

Organism: Bos taurus
Category: Metabolic

## Summary
A triglyceride (TG, triacylglycerol, TAG, or triacylglyceride) is an ester derived from glycerol and three fatty acids. Triglycerides are the main constituents of body fat in humans and other animals, as well as vegetable fat. They are also present in the blood to enable the bidirectional transference of adipose fat and blood glucose from the liver, and are a major component of human skin oils (Wikipedia). De novo biosynthesis of triglycerides is also known as the phosphatidic acid pathway, and it is mainly associated with the liver and adipose tissue. All membrane-localized enzymes are coloured dark green in the image. First, dihydroxyacetone phosphate (or glycerone phosphate) from glycolysis is used by the cytosolic enzyme glycerol-3-phosphate dehydrogenase [NAD(+)] to synthesize sn-glycerol 3-phosphate. Second, the mitochondrial outer membrane enzyme glycerol-3-phosphate acyltransferase esterifies an acyl-group to the sn-1 position of sn-glycerol 3-phosphate to form 1-acyl-sn-glycerol 3-phosphate (lysophosphatidic acid or LPA). The next three steps are localized to the endoplasmic reticulum membrane. The enzyme 1-acyl-sn-glycerol-3-phosphate acyltransferase converts LPA into phosphatidic acid (1,2-diacyl-sn-glycerol 3-phosphate) by esterifying an acyl-group to the sn-2 position of the glycerol backbone. Next, magnesium-dependent phosphatidate phosphatase catalyzes the conversion of phosphatidic acid into diacylglycerol. Last, the enzyme diacylglycerol O-acyltransferase synthesizes triacylglycerol from diacylglycerol and a fatty acyl-CoA.

## Proteins
Glycerol-3-phosphate dehydrogenase [NAD(+)], cytoplasmic (GPD1, Q5EA88); Dihydroxyacetone phosphate acyltransferase (GNPAT, A4IF87); Lipin 1 (LPIN1, E1BPE8); Diacylglycerol O-acyltransferase 1 (DGAT1, Q8MK44); 1-acyl-sn-glycerol-3-phosphate acyltransferase alpha (AGPAT1, Q95JH2)

## Metabolites
Anteisopentadecanoyl-CoA; Coenzyme A; DG(22:0/a-15:0/0:0); Dihydroxyacetone phosphate; Docosanoyl-CoA; Glycerol 3-phosphate; Hydrogen Ion; Isoheptadecanoyl-CoA; LPA(22:0/0:0); NAD; NADH; PA(22:0/a-15:0); Phosphate; TG(22:0/a-15:0/i-17:0); Water

## Reactions and transport
1. NADH + Dihydroxyacetone phosphate + Hydrogen Ion => NAD + Glycerol 3-phosphate; catalysed by Glycerol-3-phosphate dehydrogenase [NAD(+)], cytoplasmic (GPD1)
2. Docosanoyl-CoA + Glycerol 3-phosphate => Coenzyme A + LPA(22:0/0:0); catalysed by Dihydroxyacetone phosphate acyltransferase (GNPAT)
3. Transport: LPA(22:0/0:0) [Mitochondrial Outer Membrane] => LPA(22:0/0:0) [Endoplasmic Reticulum Membrane]
4. Anteisopentadecanoyl-CoA + LPA(22:0/0:0) => Coenzyme A + PA(22:0/a-15:0); catalysed by 1-acyl-sn-glycerol-3-phosphate acyltransferase alpha (AGPAT1)
5. Water + PA(22:0/a-15:0) => DG(22:0/a-15:0/0:0) + Phosphate; catalysed by Lipin 1 (LPIN1)
6. Isoheptadecanoyl-CoA + DG(22:0/a-15:0/0:0) => Coenzyme A + TG(22:0/a-15:0/i-17:0); catalysed by Diacylglycerol O-acyltransferase 1 (DGAT1)

## Linked pathways
Glycolysis via Dihydroxyacetone phosphate